Metabolic pathways - Gloeocapsopsis dulcis (part 2 of 7)
KEGG pathway gdu01100
Organism: Gloeocapsopsis dulcis (Prokaryotes > Bacteria > Cyanobacteriota > Gloeocapsopsis)
Genes are placed on KEGG's reference pathway by orthology. The organism may not use every step.

## Heme biosynthesis, plants and bacteria, glutamate => heme (module M00121, complete in this genome)
4) 5-Aminolevulinate <=> Porphobilinogen. 2 5-Aminolevulinate <=> Porphobilinogen + 2 H2O (R00036, EC 4.2.1.24). Catalysed by porphobilinogen synthase: hemB (P0S91_19865), hemB (P0S91_23810).
5) Porphobilinogen <=> Hydroxymethylbilane. 4 Porphobilinogen + H2O <=> Hydroxymethylbilane + 4 Ammonia (R00084, EC 2.5.1.61). Catalysed by hydroxymethylbilane synthase: hemC (P0S91_18730).
6) Hydroxymethylbilane <=> Uroporphyrinogen III. Hydroxymethylbilane <=> Uroporphyrinogen III + H2O (R03165, EC 4.2.1.75). Catalysed by uroporphyrinogen III methyltransferase / synthase: cobA (P0S91_08145).
7) Uroporphyrinogen III <=> Coproporphyrinogen III. Uroporphyrinogen III <=> Coproporphyrinogen III + 4 CO2 (R03197, EC 4.1.1.37). Catalysed by uroporphyrinogen decarboxylase: hemE (P0S91_23060).
8) Coproporphyrinogen III <=> Protoporphyrinogen IX. Coproporphyrinogen III + Oxygen <=> Protoporphyrinogen IX + 2 CO2 + 2 H2O (R03220, EC 1.3.3.3). Catalysed by coproporphyrinogen III oxidase: hemF (P0S91_00475).
9) Protoporphyrinogen IX <=> Protoporphyrin. Protoporphyrinogen IX + 3 Acceptor <=> Protoporphyrin + 3 Reduced acceptor (R12605, EC 1.3.99.-). Catalysed by protoporphyrinogen IX oxidase: hemJ (P0S91_05775).
10) Protoporphyrin <=> Heme. Protoporphyrin + Fe2+ <=> Heme + 2 H+ (R00310, EC 4.98.1.1). Catalysed by protoporphyrin/coproporphyrin ferrochelatase: P0S91_01075, hemH (P0S91_09560).

## C5 isoprenoid biosynthesis, non-mevalonate pathway (module M00096, complete in this genome)
1) D-Glyceraldehyde 3-phosphate + Pyruvate <=> 1-Deoxy-D-xylulose 5-phosphate. Pyruvate + D-Glyceraldehyde 3-phosphate <=> 1-Deoxy-D-xylulose 5-phosphate + CO2 (R05636, EC 2.2.1.7). Catalysed by 1-deoxy-D-xylulose-5-phosphate synthase: dxs (P0S91_16025).
2) 1-Deoxy-D-xylulose 5-phosphate <=> 2-C-Methyl-D-erythritol 4-phosphate. 2-C-Methyl-D-erythritol 4-phosphate + NADP+ <=> 1-Deoxy-D-xylulose 5-phosphate + NADPH + H+ (R05688, EC 1.1.1.267). Catalysed by 1-deoxy-D-xylulose-5-phosphate reductoisomerase: dxr (P0S91_20865).
3) 2-C-Methyl-D-erythritol 4-phosphate <=> 4-(Cytidine 5'-diphospho)-2-C-methyl-D-erythritol. 2-C-Methyl-D-erythritol 4-phosphate + CTP <=> 4-(Cytidine 5'-diphospho)-2-C-methyl-D-erythritol + Diphosphate (R05633, EC 2.7.7.60). Catalysed by 2-C-methyl-D-erythritol 4-phosphate cytidylyltransferase: ispD (P0S91_25205).
4) 4-(Cytidine 5'-diphospho)-2-C-methyl-D-erythritol <=> 2-Phospho-4-(cytidine 5'-diphospho)-2-C-methyl-D-erythritol. 4-(Cytidine 5'-diphospho)-2-C-methyl-D-erythritol + ATP <=> 2-Phospho-4-(cytidine 5'-diphospho)-2-C-methyl-D-erythritol + ADP (R05634, EC 2.7.1.148). Catalysed by 4-diphosphocytidyl-2-C-methyl-D-erythritol kinase: ispE (P0S91_03375).
5) 2-Phospho-4-(cytidine 5'-diphospho)-2-C-methyl-D-erythritol <=> 2-C-Methyl-D-erythritol 2,4-cyclodiphosphate. 2-Phospho-4-(cytidine 5'-diphospho)-2-C-methyl-D-erythritol <=> 2-C-Methyl-D-erythritol 2,4-cyclodiphosphate + CMP (R05637, EC 4.6.1.12). Catalysed by 2-C-methyl-D-erythritol 2,4-cyclodiphosphate synthase: ispF (P0S91_14335).
6) 2-C-Methyl-D-erythritol 2,4-cyclodiphosphate <=> 1-Hydroxy-2-methyl-2-butenyl 4-diphosphate. 2-C-Methyl-D-erythritol 2,4-cyclodiphosphate + 2 Reduced ferredoxin <=> 1-Hydroxy-2-methyl-2-butenyl 4-diphosphate + H2O + 2 Oxidized ferredoxin (R08689, EC 1.17.7.1). Catalysed by (E)-4-hydroxy-3-methylbut-2-enyl-diphosphate synthase: ispG (P0S91_05215). Alternatively: 1-Hydroxy-2-methyl-2-butenyl 4-diphosphate + H2O + Oxidized flavodoxin <=> 2-C-Methyl-D-erythritol 2,4-cyclodiphosphate + Reduced flavodoxin (R10859, EC 1.17.7.3). Catalysed by (E)-4-hydroxy-3-methylbut-2-enyl-diphosphate synthase: ispG.
7) 1-Hydroxy-2-methyl-2-butenyl 4-diphosphate <=> Isopentenyl diphosphate. 1-Hydroxy-2-methyl-2-butenyl 4-diphosphate + 2 Reduced ferredoxin + 2 H+ <=> Isopentenyl diphosphate + 2 Oxidized ferredoxin + H2O (R05884, EC 1.17.7.4). Catalysed by 4-hydroxy-3-methylbut-2-en-1-yl diphosphate reductase: P0S91_10365.
8) Isopentenyl diphosphate <=> Dimethylallyl diphosphate (R01123, EC 5.3.3.2). Catalysed by isopentenyl-diphosphate Delta-isomerase: fni (P0S91_04550).

## Lysine biosynthesis, DAP aminotransferase pathway, aspartate => lysine (module M00527, complete in this genome)
1) L-Aspartate <=> 4-Phospho-L-aspartate. ATP + L-Aspartate <=> ADP + 4-Phospho-L-aspartate (R00480, EC 2.7.2.4). Catalysed by aspartate kinase: P0S91_18605.
2) 4-Phospho-L-aspartate <=> L-Aspartate 4-semialdehyde. L-Aspartate 4-semialdehyde + Orthophosphate + NADP+ <=> 4-Phospho-L-aspartate + NADPH + H+ (R02291, EC 1.2.1.11). Catalysed by aspartate-semialdehyde dehydrogenase: P0S91_11220.
3) L-Aspartate 4-semialdehyde <=> (2S,4S)-4-Hydroxy-2,3,4,5-tetrahydrodipicolinate. L-Aspartate 4-semialdehyde + Pyruvate <=> (2S,4S)-4-Hydroxy-2,3,4,5-tetrahydrodipicolinate + H2O (R10147, EC 4.3.3.7). Catalysed by 4-hydroxy-tetrahydrodipicolinate synthase: dapA (P0S91_11225).
4) (2S,4S)-4-Hydroxy-2,3,4,5-tetrahydrodipicolinate <=> 2,3,4,5-Tetrahydrodipicolinate. 2,3,4,5-Tetrahydrodipicolinate + NAD+ + H2O <=> (2S,4S)-4-Hydroxy-2,3,4,5-tetrahydrodipicolinate + NADH + H+ (R04198, EC 1.17.1.8). Catalysed by 4-hydroxy-tetrahydrodipicolinate reductase: dapB (P0S91_20270). Alternatively: 2,3,4,5-Tetrahydrodipicolinate + NADP+ + H2O <=> (2S,4S)-4-Hydroxy-2,3,4,5-tetrahydrodipicolinate + NADPH + H+ (R04199, EC 1.17.1.8). Catalysed by 4-hydroxy-tetrahydrodipicolinate reductase: dapB.
5) 2,3,4,5-Tetrahydrodipicolinate <=> LL-2,6-Diaminoheptanedioate. LL-2,6-Diaminoheptanedioate + 2-Oxoglutarate <=> 2,3,4,5-Tetrahydrodipicolinate + L-Glutamate + H2O (R07613, EC 2.6.1.83). Catalysed by LL-diaminopimelate aminotransferase: P0S91_20555, P0S91_23375.
6) LL-2,6-Diaminoheptanedioate <=> meso-2,6-Diaminoheptanedioate (R02735, EC 5.1.1.7). Catalysed by diaminopimelate epimerase: dapF (P0S91_19770).
7) meso-2,6-Diaminoheptanedioate <=> L-Lysine. meso-2,6-Diaminoheptanedioate <=> L-Lysine + CO2 (R00451, EC 4.1.1.20). Catalysed by diaminopimelate decarboxylase: lysA (P0S91_01955).

## PreQ1 biosynthesis, GTP => 7-Aminomethyl-7-deazaguanine (module M00988, complete in this genome)
1) GTP <=> Formamidopyrimidine nucleoside triphosphate. GTP + H2O <=> Formamidopyrimidine nucleoside triphosphate (R00428, EC 3.5.4.16). Catalysed by GTP cyclohydrolase IA: folE (P0S91_16990), folE (P0S91_26020).
2) Formamidopyrimidine nucleoside triphosphate <=> 2,5-Diaminopyrimidine nucleoside triphosphate. Formamidopyrimidine nucleoside triphosphate + H2O <=> 2,5-Diaminopyrimidine nucleoside triphosphate + Formate (R05046, EC 3.5.4.16). Catalysed by GTP cyclohydrolase IA: folE.
3) 2,5-Diaminopyrimidine nucleoside triphosphate <=> 2,5-Diamino-6-(5'-triphosphoryl-3',4'-trihydroxy-2'-oxopentyl)-amino-4-oxopyrimidine (R05048, EC 3.5.4.16). Catalysed by GTP cyclohydrolase IA: folE.
4) 2,5-Diamino-6-(5'-triphosphoryl-3',4'-trihydroxy-2'-oxopentyl)-amino-4-oxopyrimidine <=> 7,8-Dihydroneopterin 3'-triphosphate. 7,8-Dihydroneopterin 3'-triphosphate + H2O <=> 2,5-Diamino-6-(5'-triphosphoryl-3',4'-trihydroxy-2'-oxopentyl)-amino-4-oxopyrimidine (R04639, EC 3.5.4.16). Catalysed by GTP cyclohydrolase IA: folE.
5) 7,8-Dihydroneopterin 3'-triphosphate <=> 6-Carboxy-5,6,7,8-tetrahydropterin. 7,8-Dihydroneopterin 3'-triphosphate + H2O <=> 6-Carboxy-5,6,7,8-tetrahydropterin + Acetaldehyde + Triphosphate (R09959, EC 4.1.2.50). Catalysed by 6-pyruvoyltetrahydropterin/6-carboxytetrahydropterin synthase: P0S91_08250.
6) 6-Carboxy-5,6,7,8-tetrahydropterin <=> 7-Carboxy-7-carbaguanine. 6-Carboxy-5,6,7,8-tetrahydropterin <=> 7-Carboxy-7-carbaguanine + Ammonia (R10002, EC 4.3.99.3). Catalysed by 7-carboxy-7-deazaguanine synthase: P0S91_08340.
7) 7-Carboxy-7-carbaguanine <=> 7-Cyano-7-carbaguanine. 2 ATP + Ammonia + 7-Carboxy-7-carbaguanine <=> 2 AMP + 2 Diphosphate + 7-Cyano-7-carbaguanine (R09978, EC 6.3.4.20). Catalysed by 7-cyano-7-deazaguanine synthase: queC (P0S91_16590).
8) 7-Cyano-7-carbaguanine <=> 7-Aminomethyl-7-carbaguanine. 7-Aminomethyl-7-carbaguanine + 2 NADP+ <=> 7-Cyano-7-carbaguanine + 2 NADPH + 2 H+ (R07605, EC 1.7.1.13). Catalysed by 7-cyano-7-deazaguanine reductase: queF (P0S91_13410).

## Citrate cycle, first carbon oxidation, oxaloacetate => 2-oxoglutarate (module M00010, complete in this genome)
1) Oxaloacetate + Acetyl-CoA <=> Citrate. Citrate + CoA <=> Acetyl-CoA + H2O + Oxaloacetate (R00351, EC 2.3.3.1, 2.3.3.5). Catalysed by citrate synthase: P0S91_14125.
2) Citrate <=> Isocitrate. Citrate <=> cis-Aconitate + H2O (R01325, EC 4.2.1.3). Catalysed by aconitate hydratase 2 / 2-methylisocitrate dehydratase: acnB (P0S91_08715). Then: Isocitrate <=> cis-Aconitate + H2O (R01900, EC 4.2.1.3). Catalysed by aconitate hydratase 2 / 2-methylisocitrate dehydratase: acnB. Alternatively: Citrate <=> Isocitrate (R01324, EC 4.2.1.3). Catalysed by aconitate hydratase 2 / 2-methylisocitrate dehydratase: acnB.
3) Isocitrate <=> 2-Oxoglutarate. Isocitrate + NADP+ <=> Oxalosuccinate + NADPH + H+ (R01899, EC 1.1.1.42). Catalysed by isocitrate dehydrogenase: P0S91_25240. Then: Oxalosuccinate <=> 2-Oxoglutarate + CO2 (R00268, EC 1.1.1.42). Catalysed by isocitrate dehydrogenase: P0S91_25240. Alternatively: Isocitrate + NADP+ <=> 2-Oxoglutarate + CO2 + NADPH + H+ (R00267, EC 1.1.1.42). Catalysed by isocitrate dehydrogenase: P0S91_25240.

## UDP-MurNAc biosynthesis, Fru-6P => UDP-MurNAc (module M00995, complete in this genome)
1) D-Fructose 6-phosphate <=> D-Glucosamine 6-phosphate. L-Glutamine + D-Fructose 6-phosphate <=> L-Glutamate + D-Glucosamine 6-phosphate (R00768, EC 2.6.1.16). Catalysed by glutamine---fructose-6-phosphate transaminase (isomerizing): glmS (P0S91_00500).
2) D-Glucosamine 6-phosphate <=> alpha-D-Glucosamine 1-phosphate. alpha-D-Glucosamine 1-phosphate <=> D-Glucosamine 6-phosphate (R02060, EC 5.4.2.10). Catalysed by phosphoglucosamine mutase: glmM (P0S91_18780).
3) alpha-D-Glucosamine 1-phosphate <=> N-Acetyl-alpha-D-glucosamine 1-phosphate. Acetyl-CoA + alpha-D-Glucosamine 1-phosphate <=> CoA + N-Acetyl-alpha-D-glucosamine 1-phosphate (R05332, EC 2.3.1.157). Catalysed by bifunctional UDP-N-acetylglucosamine pyrophosphorylase / glucosamine-1-phosphate N-acetyltransferase: glmU (P0S91_09295).
4) N-Acetyl-alpha-D-glucosamine 1-phosphate <=> UDP-N-acetyl-alpha-D-glucosamine. UTP + N-Acetyl-alpha-D-glucosamine 1-phosphate <=> Diphosphate + UDP-N-acetyl-alpha-D-glucosamine (R00416, EC 2.7.7.23). Catalysed by bifunctional UDP-N-acetylglucosamine pyrophosphorylase / glucosamine-1-phosphate N-acetyltransferase: glmU.
5) UDP-N-acetyl-alpha-D-glucosamine <=> UDP-N-acetyl-3-(1-carboxyvinyl)-D-glucosamine. Phosphoenolpyruvate + UDP-N-acetyl-alpha-D-glucosamine <=> UDP-N-acetyl-3-(1-carboxyvinyl)-D-glucosamine + Orthophosphate (R00660, EC 2.5.1.7). Catalysed by UDP-N-acetylglucosamine 1-carboxyvinyltransferase: murA (P0S91_00910).
6) UDP-N-acetyl-3-(1-carboxyvinyl)-D-glucosamine <=> UDP-N-acetylmuramate. UDP-N-acetylmuramate + NAD+ <=> UDP-N-acetyl-3-(1-carboxyvinyl)-D-glucosamine + NADH + H+ (R03191, EC 1.3.1.98). Catalysed by UDP-N-acetylmuramate dehydrogenase: murB (P0S91_25180). Alternatively: UDP-N-acetylmuramate + NADP+ <=> UDP-N-acetyl-3-(1-carboxyvinyl)-D-glucosamine + NADPH + H+ (R03192, EC 1.3.1.98). Catalysed by UDP-N-acetylmuramate dehydrogenase: murB.

## Tryptophan biosynthesis, chorismate => tryptophan (module M00023, complete in this genome)
1) Chorismate <=> Anthranilate. Chorismate + Ammonia <=> Anthranilate + Pyruvate + H2O (R00985, EC 4.1.3.27). Catalysed by anthranilate synthase component I: trpE (P0S91_09665); anthranilate synthase component II: P0S91_14990. Alternatively: Chorismate + L-Glutamine <=> Anthranilate + Pyruvate + L-Glutamate (R00986, EC 4.1.3.27). Catalysed by anthranilate synthase component I: trpE; anthranilate synthase component II: P0S91_14990.
2) Anthranilate <=> N-(5-Phospho-D-ribosyl)anthranilate. N-(5-Phospho-D-ribosyl)anthranilate + Diphosphate <=> Anthranilate + 5-Phospho-alpha-D-ribose 1-diphosphate (R01073, EC 2.4.2.18). Catalysed by anthranilate phosphoribosyltransferase: trpD (P0S91_11170).
3) N-(5-Phospho-D-ribosyl)anthranilate <=> 1-(2-Carboxyphenylamino)-1-deoxy-D-ribulose 5-phosphate (R03509, EC 5.3.1.24). Catalysed by phosphoribosylanthranilate isomerase: P0S91_16995.
4) 1-(2-Carboxyphenylamino)-1-deoxy-D-ribulose 5-phosphate <=> Indoleglycerol phosphate. 1-(2-Carboxyphenylamino)-1-deoxy-D-ribulose 5-phosphate <=> Indoleglycerol phosphate + CO2 + H2O (R03508, EC 4.1.1.48). Catalysed by indole-3-glycerol phosphate synthase: trpC (P0S91_03105).
5) Indoleglycerol phosphate <=> L-Tryptophan. L-Serine + Indoleglycerol phosphate <=> L-Tryptophan + D-Glyceraldehyde 3-phosphate + H2O (R02722, EC 4.2.1.20). Catalysed by tryptophan synthase alpha chain: trpA (P0S91_10245); tryptophan synthase beta chain: trpB (P0S91_01485).

## Threonine biosynthesis, aspartate => homoserine => threonine (module M00018, complete in this genome)
1) L-Aspartate <=> 4-Phospho-L-aspartate. Reaction R00480 (P0S91_18605), as in step 1 of module M00527.
2) 4-Phospho-L-aspartate <=> L-Aspartate 4-semialdehyde. Reaction R02291 (P0S91_11220), as in step 2 of module M00527.
3) L-Aspartate 4-semialdehyde <=> L-Homoserine. L-Homoserine + NAD+ <=> L-Aspartate 4-semialdehyde + NADH + H+ (R01773, EC 1.1.1.3). Catalysed by homoserine dehydrogenase: P0S91_21855. Alternatively: L-Homoserine + NADP+ <=> L-Aspartate 4-semialdehyde + NADPH + H+ (R01775, EC 1.1.1.3). Catalysed by homoserine dehydrogenase: P0S91_21855.
4) L-Homoserine <=> O-Phospho-L-homoserine. ATP + L-Homoserine <=> ADP + O-Phospho-L-homoserine (R01771, EC 2.7.1.39). Catalysed by homoserine kinase: thrB (P0S91_01540).
5) O-Phospho-L-homoserine <=> L-Threonine. O-Phospho-L-homoserine + H2O <=> L-Threonine + Orthophosphate (R01466, EC 4.2.3.1). Catalysed by threonine synthase: thrC (P0S91_16860), thrC (P0S91_17030).

## Ornithine-ammonia cycle (module M00978, complete in this genome)
1) Ammonia <=> L-Glutamine. ATP + L-Glutamate + Ammonia <=> ADP + Orthophosphate + L-Glutamine (R00253, EC 6.3.1.2). Catalysed by glutamine synthetase: glnA (P0S91_05675), glnT (P0S91_19935).
2) L-Glutamine <=> Carbamoyl phosphate. 2 ATP + L-Glutamine + HCO3- + H2O <=> 2 ADP + Orthophosphate + L-Glutamate + Carbamoyl phosphate (R00575, EC 6.3.5.5). Catalysed by carbamoyl-phosphate synthase large subunit: carB (P0S91_05130); carbamoyl-phosphate synthase small subunit: carA (P0S91_09250).
3) Carbamoyl phosphate <=> L-Citrulline. Carbamoyl phosphate + L-Ornithine <=> Orthophosphate + L-Citrulline (R01398, EC 2.1.3.3). Catalysed by ornithine carbamoyltransferase: argF (P0S91_20970).
4) L-Citrulline <=> N-(L-Arginino)succinate. ATP + L-Citrulline + L-Aspartate <=> AMP + Diphosphate + N-(L-Arginino)succinate (R01954, EC 6.3.4.5). Catalysed by argininosuccinate synthase: P0S91_22555.
5) N-(L-Arginino)succinate <=> L-Arginine. N-(L-Arginino)succinate <=> Fumarate + L-Arginine (R01086, EC 4.3.2.1). Catalysed by argininosuccinate lyase: argH (P0S91_16245).
6) L-Arginine <=> CO2 + Ammonia. L-Arginine + 2 H2O <=> L-Ornithine + CO2 + 2 Ammonia (R13308, EC 3.5.3.27). Catalysed by arginine dihydrolase / ornithine cyclodeaminase: P0S91_18625.

## Ornithine biosynthesis, glutamate => ornithine (module M00028, complete in this genome)
1) L-Glutamate <=> N-Acetyl-L-glutamate. Acetyl-CoA + L-Glutamate <=> CoA + N-Acetyl-L-glutamate (R00259, EC 2.3.1.1). Catalysed by amino-acid N-acetyltransferase: P0S91_14950; glutamate N-acetyltransferase / amino-acid N-acetyltransferase: argJ (P0S91_24745).
2) N-Acetyl-L-glutamate <=> N-Acetyl-L-glutamate 5-phosphate. ATP + N-Acetyl-L-glutamate <=> ADP + N-Acetyl-L-glutamate 5-phosphate (R02649, EC 2.7.2.8). Catalysed by acetylglutamate kinase: argB (P0S91_22520).
3) N-Acetyl-L-glutamate 5-phosphate <=> N-Acetyl-L-glutamate 5-semialdehyde. N-Acetyl-L-glutamate 5-semialdehyde + Orthophosphate + NADP+ <=> N-Acetyl-L-glutamate 5-phosphate + NADPH + H+ (R03443, EC 1.2.1.38). Catalysed by N-acetyl-gamma-glutamyl-phosphate reductase: argC (P0S91_21560).
4) N-Acetyl-L-glutamate 5-semialdehyde <=> N-Acetylornithine. N-Acetylornithine + 2-Oxoglutarate <=> N-Acetyl-L-glutamate 5-semialdehyde + L-Glutamate (R02283, EC 2.6.1.11). Catalysed by acetylornithine/N-succinyldiaminopimelate aminotransferase: P0S91_14900.
5) N-Acetylornithine <=> L-Ornithine. N-Acetylornithine + L-Glutamate <=> L-Ornithine + N-Acetyl-L-glutamate (R02282, EC 2.3.1.35). Catalysed by glutamate N-acetyltransferase / amino-acid N-acetyltransferase: argJ.

## Guanine ribonucleotide biosynthesis, IMP => GDP,GTP (module M00050, complete in this genome)
1) IMP <=> Xanthosine 5'-phosphate. IMP + NAD+ + H2O <=> Xanthosine 5'-phosphate + NADH + H+ (R01130, EC 1.1.1.205). Catalysed by IMP dehydrogenase: P0S91_10595.
2) Xanthosine 5'-phosphate <=> GMP. ATP + Xanthosine 5'-phosphate + Ammonia <=> AMP + Diphosphate + GMP (R01230, EC 6.3.5.2). Catalysed by GMP synthase (glutamine-hydrolysing): guaA (P0S91_15730). Alternatively: ATP + Xanthosine 5'-phosphate + L-Glutamine + H2O <=> AMP + Diphosphate + GMP + L-Glutamate (R01231, EC 6.3.5.2). Catalysed by GMP synthase (glutamine-hydrolysing): guaA.
3) GMP <=> GDP. ATP + GMP <=> ADP + GDP (R00332, EC 2.7.4.8). Catalysed by guanylate kinase: gmk (P0S91_23855).
4) GDP <=> GTP. ATP + GDP <=> ADP + GTP (R00330, EC 2.7.4.6). Catalysed by nucleoside-diphosphate kinase: ndk (P0S91_08750).

## Pyrimidine ribonucleotide biosynthesis, UMP => UDP/UTP,CDP/CTP (module M00052, complete in this genome)
1) UMP <=> UDP. ATP + UMP <=> ADP + UDP (R00158, EC 2.7.4.22). Catalysed by uridylate kinase: pyrH (P0S91_23175).
2) UDP <=> UTP. ATP + UDP <=> ADP + UTP (R00156, EC 2.7.4.6). Catalysed by nucleoside-diphosphate kinase: ndk.
3) UTP <=> CTP. ATP + UTP + Ammonia <=> ADP + Orthophosphate + CTP (R00571, EC 6.3.4.2). Catalysed by CTP synthase: P0S91_21595. Alternatively: ATP + UTP + L-Glutamine + H2O <=> ADP + Orthophosphate + CTP + L-Glutamate (R00573, EC 6.3.4.2). Catalysed by CTP synthase: P0S91_21595.
4) CTP <=> CDP. ATP + CDP <=> ADP + CTP (R00570, EC 2.7.4.6). Catalysed by nucleoside-diphosphate kinase: ndk.

## NAD biosynthesis, aspartate => quinolinate => NAD (module M00115, complete in this genome)
1) L-Aspartate <=> Iminoaspartate. L-Aspartate + Oxygen <=> Iminoaspartate + Hydrogen peroxide (R00481, EC 1.4.3.16). Catalysed by L-aspartate oxidase: nadB (P0S91_21775).
2) Iminoaspartate <=> Quinolinate. Quinolinate + 2 H2O + Orthophosphate <=> Iminoaspartate + Glycerone phosphate (R04292, EC 2.5.1.72). Catalysed by quinolinate synthase: nadA (P0S91_11060).
3) Quinolinate <=> Nicotinate D-ribonucleotide. Nicotinate D-ribonucleotide + Diphosphate + CO2 <=> Quinolinate + 5-Phospho-alpha-D-ribose 1-diphosphate (R03348, EC 2.4.2.19). Catalysed by nicotinate-nucleotide pyrophosphorylase (carboxylating): nadC (P0S91_11085).
4) Nicotinate D-ribonucleotide <=> Deamino-NAD+. ATP + Nicotinate D-ribonucleotide <=> Diphosphate + Deamino-NAD+ (R03005, EC 2.7.7.18). Catalysed by nicotinate-nucleotide adenylyltransferase: P0S91_12600, nadD (P0S91_25190).
5) Deamino-NAD+ <=> NAD+. ATP + Deamino-NAD+ + L-Glutamine + H2O <=> AMP + Diphosphate + NAD+ + L-Glutamate (R00257, EC 6.3.5.1). Catalysed by NAD+ synthase (glutamine-hydrolysing): P0S91_12585.

## Pantothenate biosynthesis, valine/L-aspartate => pantothenate (module M00119, complete in this genome)
1) L-Valine <=> 3-Methyl-2-oxobutanoic acid. Reaction R01214 (P0S91_12635), as in step 5 of module M00019.
2) 3-Methyl-2-oxobutanoic acid <=> 2-Dehydropantoate. 5,10-Methylenetetrahydrofolate + 3-Methyl-2-oxobutanoic acid + H2O <=> Tetrahydrofolate + 2-Dehydropantoate (R01226, EC 2.1.2.11). Catalysed by 3-methyl-2-oxobutanoate hydroxymethyltransferase: panB (P0S91_13350).
3) 2-Dehydropantoate <=> (R)-Pantoate. (R)-Pantoate + NADP+ <=> 2-Dehydropantoate + NADPH + H+ (R02472, EC 1.1.1.169). Catalysed by 2-dehydropantoate 2-reductase: P0S91_07745.
4) New starting compound: L-Aspartate <=> beta-Alanine. L-Aspartate <=> beta-Alanine + CO2 (R00489, EC 4.1.1.11, 4.1.1.15). Catalysed by aspartate 1-decarboxylase: P0S91_17295; glutamate decarboxylase: panP (P0S91_25855).
5) (R)-Pantoate + beta-Alanine <=> Pantothenate. ATP + (R)-Pantoate + beta-Alanine <=> AMP + Diphosphate + Pantothenate (R02473, EC 6.3.2.1). Catalysed by pantoate ligase / CMP/dCMP kinase: P0S91_17985.

## Coenzyme A biosynthesis, pantothenate => CoA (module M00120, complete in this genome)
1) Pantothenate <=> D-4'-Phosphopantothenate. ATP + Pantothenate <=> ADP + D-4'-Phosphopantothenate (R03018, EC 2.7.1.33). Catalysed by type III pantothenate kinase: P0S91_16260.
2) D-4'-Phosphopantothenate <=> (R)-4'-Phosphopantothenoyl-L-cysteine. CTP + D-4'-Phosphopantothenate + L-Cysteine <=> CMP + Diphosphate + (R)-4'-Phosphopantothenoyl-L-cysteine (R04231, EC 6.3.2.5). Catalysed by phosphopantothenoylcysteine decarboxylase / phosphopantothenate---cysteine ligase: coaBC (P0S91_04755).
3) (R)-4'-Phosphopantothenoyl-L-cysteine <=> Pantetheine 4'-phosphate. (R)-4'-Phosphopantothenoyl-L-cysteine <=> Pantetheine 4'-phosphate + CO2 (R03269, EC 4.1.1.36). Catalysed by phosphopantothenoylcysteine decarboxylase / phosphopantothenate---cysteine ligase: coaBC.
4) Pantetheine 4'-phosphate <=> Dephospho-CoA. ATP + Pantetheine 4'-phosphate <=> Diphosphate + Dephospho-CoA (R03035, EC 2.7.7.3). Catalysed by pantetheine-phosphate adenylyltransferase: coaD (P0S91_15140).
5) Dephospho-CoA <=> CoA. ATP + Dephospho-CoA <=> ADP + CoA (R00130, EC 2.7.1.24). Catalysed by dephospho-CoA kinase: coaE (P0S91_08140).

## Biotin biosynthesis, pimeloyl-ACP/CoA => biotin (module M00123, complete in this genome)
1) Pimeloyl-[acyl-carrier protein] <=> 8-Amino-7-oxononanoate. Pimeloyl-[acyl-carrier protein] + L-Alanine <=> 8-Amino-7-oxononanoate + Acyl-carrier protein + CO2 (R10124, EC 2.3.1.47). Catalysed by 8-amino-7-oxononanoate synthase: bioF (P0S91_21935).
2) New starting compound: Pimeloyl-CoA <=> 8-Amino-7-oxononanoate. Pimeloyl-CoA + L-Alanine <=> 8-Amino-7-oxononanoate + CoA + CO2 (R03210, EC 2.3.1.47). Catalysed by 8-amino-7-oxononanoate synthase: bioF.
3) 8-Amino-7-oxononanoate <=> 7,8-Diaminononanoate. S-Adenosyl-L-methionine + 8-Amino-7-oxononanoate <=> S-Adenosyl-4-methylthio-2-oxobutanoate + 7,8-Diaminononanoate (R03231, EC 2.6.1.62). Catalysed by adenosylmethionine---8-amino-7-oxononanoate aminotransferase: bioA (P0S91_10670).
4) 7,8-Diaminononanoate <=> Dethiobiotin. ATP + 7,8-Diaminononanoate + CO2 <=> ADP + Orthophosphate + Dethiobiotin (R03182, EC 6.3.3.3). Catalysed by dethiobiotin synthetase: bioD (P0S91_25325).
5) Dethiobiotin <=> Biotin. Dethiobiotin + Sulfur donor + 2 S-Adenosyl-L-methionine + 2 e- + 2 H+ <=> Biotin + 2 L-Methionine + 2 5'-Deoxyadenosine (R01078, EC 2.8.1.6). Catalysed by biotin synthase: bioB (P0S91_10675).

## Molybdenum cofactor biosynthesis, GTP => molybdenum cofactor (module M00880, complete in this genome)
1) GTP <=> (8S)-3',8-Cyclo-7,8-dihydroguanosine 5'-triphosphate. GTP + S-Adenosyl-L-methionine + Reduced acceptor <=> (8S)-3',8-Cyclo-7,8-dihydroguanosine 5'-triphosphate + 5'-Deoxyadenosine + L-Methionine + Acceptor (R09394, EC 4.1.99.22). Catalysed by GTP 3',8-cyclase: moaA (P0S91_15745).
2) (8S)-3',8-Cyclo-7,8-dihydroguanosine 5'-triphosphate <=> Precursor Z. (8S)-3',8-Cyclo-7,8-dihydroguanosine 5'-triphosphate + H2O <=> Precursor Z + Diphosphate (R11372, EC 4.6.1.17). Catalysed by cyclic pyranopterin monophosphate synthase: moaC (P0S91_20580).
3) Precursor Z <=> Molybdopterin. Precursor Z + 2 Thiocarboxy-[sulfur-carrier protein] <=> Molybdopterin + 2 Sulfur-carrier protein (R09395, EC 2.8.1.12). Catalysed by molybdopterin synthase catalytic subunit: P0S91_04165.
4) Molybdopterin <=> Adenylated molybdopterin. ATP + Molybdopterin <=> Diphosphate + Adenylated molybdopterin (R09726, EC 2.7.7.75). Catalysed by molybdopterin adenylyltransferase: P0S91_15075.
5) Adenylated molybdopterin <=> Molybdoenzyme molybdenum cofactor. Adenylated molybdopterin + Molybdate <=> Molybdoenzyme molybdenum cofactor + AMP + H2O (R09735, EC 2.10.1.1). Catalysed by molybdopterin molybdotransferase: P0S91_12715.

## Adenine ribonucleotide biosynthesis, IMP => ADP,ATP (module M00049, complete in this genome)
1) IMP <=> N6-(1,2-Dicarboxyethyl)-AMP. GTP + IMP + L-Aspartate <=> GDP + Orthophosphate + N6-(1,2-Dicarboxyethyl)-AMP (R01135, EC 6.3.4.4). Catalysed by adenylosuccinate synthase: P0S91_03025.
2) N6-(1,2-Dicarboxyethyl)-AMP <=> AMP. N6-(1,2-Dicarboxyethyl)-AMP <=> Fumarate + AMP (R01083, EC 4.3.2.2). Catalysed by adenylosuccinate lyase: purB.
3) AMP <=> ADP. ATP + AMP <=> 2 ADP (R00127, EC 2.7.4.3). Catalysed by adenylate kinase: P0S91_18910.
4) ADP <=> ATP. ATP + NDP <=> ADP + Nucleoside triphosphate (R00331, EC 2.7.4.6). Catalysed by nucleoside-diphosphate kinase: ndk.

## CMP-KDO biosynthesis, ribulose-5P => CMP-KDO (module M00063, complete in this genome)
1) D-Ribulose 5-phosphate <=> D-Arabinose 5-phosphate. D-Arabinose 5-phosphate <=> D-Ribulose 5-phosphate (R01530, EC 5.3.1.13). Catalysed by arabinose-5-phosphate isomerase: P0S91_24520.
2) D-Arabinose 5-phosphate <=> 3-Deoxy-D-manno-octulosonate 8-phosphate. 3-Deoxy-D-manno-octulosonate 8-phosphate + Orthophosphate <=> Phosphoenolpyruvate + D-Arabinose 5-phosphate + H2O (R03254, EC 2.5.1.55). Catalysed by 2-dehydro-3-deoxyphosphooctonate aldolase (KDO 8-P synthase): kdsA (P0S91_24580).
3) 3-Deoxy-D-manno-octulosonate 8-phosphate <=> 3-Deoxy-D-manno-octulosonate. 3-Deoxy-D-manno-octulosonate 8-phosphate + H2O <=> 3-Deoxy-D-manno-octulosonate + Orthophosphate (R03350, EC 3.1.3.45). Catalysed by 3-deoxy-D-manno-octulosonate 8-phosphate phosphatase (KDO 8-P phosphatase): P0S91_24585.
4) 3-Deoxy-D-manno-octulosonate <=> CMP-3-deoxy-D-manno-octulosonate. CTP + 3-Deoxy-D-manno-octulosonate <=> Diphosphate + CMP-3-deoxy-D-manno-octulosonate (R03351, EC 2.7.7.38). Catalysed by 3-deoxy-manno-octulosonate cytidylyltransferase (CMP-KDO synthetase): kdsB (P0S91_24530).

## Assimilatory sulfate reduction, sulfate => H2S (module M00176, complete in this genome)
1) Sulfate <=> Adenylyl sulfate. ATP + Sulfate <=> Diphosphate + Adenylyl sulfate (R00529, EC 2.7.7.4). Catalysed by sulfate adenylyltransferase: sat (P0S91_06695).
2) Adenylyl sulfate <=> 3'-Phosphoadenylyl sulfate. ATP + Adenylyl sulfate <=> ADP + 3'-Phosphoadenylyl sulfate (R00509, EC 2.7.1.25). Catalysed by adenylylsulfate kinase: cysC (P0S91_04545), cysC (P0S91_04725).
3) 3'-Phosphoadenylyl sulfate <=> Sulfite. Thioredoxin + 3'-Phosphoadenylyl sulfate <=> Thioredoxin disulfide + Sulfite + Adenosine 3',5'-bisphosphate (R02021, EC 1.8.4.8). Catalysed by phosphoadenosine phosphosulfate reductase: cysH (P0S91_08075), cysH (P0S91_21970).
4) Sulfite <=> Hydrogen sulfide. Hydrogen sulfide + 6 Oxidized ferredoxin + 3 H2O <=> Sulfite + 6 Reduced ferredoxin + 6 H+ (R00859, EC 1.8.7.1). Catalysed by sulfite reductase (ferredoxin): sir (P0S91_19490).

## Glycine cleavage system (module M00621, complete in this genome)
1) Glycine + Lipoylprotein <=> [Protein]-S8-aminomethyldihydrolipoyllysine + CO2 (R03425, EC 1.4.4.2). Catalysed by glycine cleavage system P protein (glycine dehydrogenase): gcvP (P0S91_06205).
2) [Protein]-S8-aminomethyldihydrolipoyllysine + Tetrahydrofolate <=> Dihydrolipoylprotein + 5,10-Methylenetetrahydrofolate + Ammonia (R04125, EC 2.1.2.10). Catalysed by glycine cleavage system T protein (aminomethyltransferase): gcvT (P0S91_06215).
3) Dihydrolipoylprotein <=> Lipoylprotein. Dihydrolipoylprotein + NAD+ <=> Lipoylprotein + NADH + H+ (R03815, EC 1.8.1.4). Catalysed by dihydrolipoyl dehydrogenase: lpdA (P0S91_03110).
4) From the substrate of step 2: Glycine + Tetrahydrofolate <=> Ammonia + 5,10-Methylenetetrahydrofolate. Glycine + Tetrahydrofolate + NAD+ <=> 5,10-Methylenetetrahydrofolate + Ammonia + CO2 + NADH + H+ (R01221, EC 1.4.1.27). Catalysed by glycine cleavage system P protein (glycine dehydrogenase): gcvP; dihydrolipoyl dehydrogenase: lpdA; glycine cleavage system T protein (aminomethyltransferase): gcvT; glycine cleavage system H protein: gcvH (P0S91_06210).

## Leucine biosynthesis, 2-oxoisovalerate => 2-oxoisocaproate (module M00432, complete in this genome)
1) 3-Methyl-2-oxobutanoic acid + Acetyl-CoA <=> alpha-Isopropylmalate. alpha-Isopropylmalate + CoA <=> Acetyl-CoA + 3-Methyl-2-oxobutanoic acid + H2O (R01213, EC 2.3.3.13). Catalysed by 2-isopropylmalate synthase: cimA (P0S91_12925), P0S91_16140.
2) alpha-Isopropylmalate => (2R,3S)-3-Isopropylmalate. alpha-Isopropylmalate <=> 2-Isopropylmaleate + H2O (R03968, EC 4.2.1.33). Catalysed by 3-isopropylmalate/(R)-2-methylmalate dehydratase large subunit: P0S91_05520; 3-isopropylmalate/(R)-2-methylmalate dehydratase small subunit: P0S91_09950. Then: (2R,3S)-3-Isopropylmalate <=> 2-Isopropylmaleate + H2O (R04001, EC 4.2.1.33). Catalysed by 3-isopropylmalate/(R)-2-methylmalate dehydratase large subunit: P0S91_05520; 3-isopropylmalate/(R)-2-methylmalate dehydratase small subunit: P0S91_09950.
3) (2R,3S)-3-Isopropylmalate <=> 4-Methyl-2-oxopentanoate. (2R,3S)-3-Isopropylmalate + NAD+ <=> (2S)-2-Isopropyl-3-oxosuccinate + NADH + H+ (R04426, EC 1.1.1.85). Catalysed by 3-isopropylmalate dehydrogenase: leuB (P0S91_22415). Then: 4-Methyl-2-oxopentanoate + CO2 <=> (2S)-2-Isopropyl-3-oxosuccinate (R01652). Non-enzymatic.

## Fatty acid biosynthesis, initiation (module M00082, complete in this genome)
1) Acetyl-CoA <=> Malonyl-CoA. ATP + Acetyl-CoA + HCO3- <=> ADP + Orthophosphate + Malonyl-CoA (R00742, EC 6.4.1.2). Catalysed by acetyl-CoA carboxylase, biotin carboxylase subunit: accC (P0S91_19230); acetyl-CoA carboxylase carboxyl transferase subunit alpha: P0S91_16980; acetyl-CoA carboxylase carboxyl transferase subunit beta: accD (P0S91_22445); acetyl-CoA carboxylase biotin carboxyl carrier protein: accB (P0S91_22965).
2) Malonyl-CoA <=> Malonyl-[acyl-carrier protein]. Malonyl-CoA + Acyl-carrier protein <=> CoA + Malonyl-[acyl-carrier protein] (R01626, EC 2.3.1.39). Catalysed by [acyl-carrier-protein] S-malonyltransferase: fabD (P0S91_09705).
3) From the substrate of step 1: Acetyl-CoA <=> Acetyl-[acyl-carrier protein]. Reaction R01624. No gene is listed for this step.
4) Acetyl-[acyl-carrier protein] + Malonyl-[acyl-carrier protein] <=> Acetoacetyl-[acp]. Reaction R04355 (fabF, P0S91_22100), as in step 1 of module M00083.
Alternative to steps 3-4: Acetyl-CoA + Malonyl-[acyl-carrier protein] <=> Acetoacetyl-[acp]. Acetyl-CoA + Malonyl-[acyl-carrier protein] <=> Acetoacetyl-[acp] + CoA + CO2 (R10707, EC 2.3.1.180). Catalysed by 3-oxoacyl-[acyl-carrier-protein] synthase III: P0S91_09710.

## dTDP-L-Rha biosynthesis, Glc-1P => dTDP-L-Rha (module M00793, complete in this genome)
1) D-Glucose 1-phosphate <=> dTDP-glucose. dTTP + D-Glucose 1-phosphate <=> Diphosphate + dTDP-glucose (R02328, EC 2.7.7.24). Catalysed by glucose-1-phosphate thymidylyltransferase: P0S91_09390.
2) dTDP-glucose <=> dTDP-4-oxo-6-deoxy-D-glucose. dTDP-glucose <=> dTDP-4-oxo-6-deoxy-D-glucose + H2O (R06513, EC 4.2.1.46). Catalysed by dTDP-glucose 4,6-dehydratase: rfbB (P0S91_05995).
